Pathway: RNA degradation - Azotobacter vinelandii CA6
KEGG pathway avd03018
Organism: Azotobacter vinelandii CA6 (Prokaryotes > Bacteria > other Gammaproteobacteria > Azotobacter)
The steps and any description are KEGG's general ones. This genome's genes are matched to them by orthology.
Class: Genetic Information Processing > Folding, sorting and degradation

[Genes]
  nudH (AvCA6_48240): dinucleoside polyphosphate hydrolase [K08311; EC 3.6.1.-]
  rne (AvCA6_14810): Ribonuclease E [K08300; EC 3.1.26.12]
  rhlB (AvCA6_11290): ATP-dependent RNA helicase RhlB [K03732; EC 5.6.2.7]
  eno-4 (AvCA6_45760): Enolase [K01689; EC 4.2.1.11]
  eno-2 (AvCA6_22210): Enolase [K01689; EC 4.2.1.11]
  eno (AvCA6_38790): phosphopyruvate hydratase [K01689; EC 4.2.1.11]
  eno-5 (AvCA6_49970): Enolase [K01689; EC 4.2.1.11]
  eno-1 (AvCA6_27220): Enolase [K01689; EC 4.2.1.11]
  eno-3 (AvCA6_43350): Enolase [K01689; EC 4.2.1.11]
  pnp (AvCA6_42780): polynucleotide phosphorylase/polyadenylase [K00962; EC 2.7.7.8]
  AvCA6_03540: ATP-dependent RNA helicase, DEAD box family [K11927; EC 5.6.2.7]
  AvCA6_10010: DEAD/DEAH box ATP-dependent RNA helicase [K11927; EC 5.6.2.7]
  rnr (AvCA6_07620): ribonuclease R [K12573; EC 3.1.13.1]
  AvCA6_15370: ATP-dependent RNA helicase, DEAD/DEAH box family [K05592; EC 5.6.2.7]
  recQ (AvCA6_32800): ATP-dependent DNA helicase RecQ [K03654; EC 5.6.2.4]
  rho (AvCA6_47410): transcription termination factor Rho [K03628]
  dnaK (AvCA6_42970): molecular chaperone DnaK [K04043]
  groEL (AvCA6_13480): chaperonin GroEL [K04077; EC 5.6.1.7]
  groEL2 (AvCA6_25780): chaperonin GroEL [K04077; EC 5.6.1.7]
  hfq (AvCA6_07540): RNA-binding protein Hfq [K03666]
  ppk (AvCA6_47440): polyphosphate kinase [K00937; EC 2.7.4.1]
  AvCA6_34890: hypothetical protein [K22468; EC 2.7.4.34]
  pcnB (AvCA6_42690): polynucleotide adenylyltransferase; PcnB [K00970; EC 2.7.7.19]
